One subsystem of Lreu_LTH5448 (Lactobacillus_reuteri_MM41A_GEM), a genome-scale metabolic model of Limosilactobacillus reuteri: 89 reactions and 97 genes.
The model file names no subsystems; reactions are grouped by the subsystem or pathway that their identifiers have in BiGG, VMH, KEGG or MetaCyc, so a group may be only a fragment of its pathway.

1. 5'-deoxyadenosine nuclosidase
   5'-Deoxyadenosine + H2O => 5'-deoxyribose + Adenine  (cytosol)
   Genes: HN00_RS03820

2. S-adenosylmethione:2-demthylmenaquinole methyltransferase (menaquinone 8), EC 2.1.1.163
   2-Demethylmenaquinol 8 + S-Adenosyl-L-methionine => S-Adenosyl-L-homocysteine + H+ + Menaquinol 8  (cytosol)
   Genes: HN00_RS05650

3. S-adenosylmethione:2-demethylmenaquinone methyltransferase
   2-Demethylmenaquinone 8 + S-Adenosyl-L-methionine => S-Adenosyl-L-homocysteine + H+ + Menaquinone 8  (cytosol)
   Genes: HN00_RS05650

4. 4-(cytidine 5'-diphospho)-2-C-methyl-D-erythritol kinase, EC 2.7.1.148
   4-(cytidine 5'-diphospho)-2-C-methyl-D-erythritol + ATP => 2-phospho-4-(cytidine 5'-diphospho)-2-C-methyl-D-erythritol + ADP + H+  (cytosol)
   Genes: HN00_RS02620

5. 3,4-Dihydroxy-2-butanone-4-phosphate synthase, EC 4.1.99.12
   D-Ribulose 5-phosphate => 3,4-dihydroxy-2-butanone 4-phosphate + Formate + H+  (cytosol)
   Genes: HN00_RS04205

6. Riboflavin synthase, EC 2.5.1.78, 2.5.1.9
   4-(1-D-Ribitylamino)-5-aminouracil + 3,4-dihydroxy-2-butanone 4-phosphate => 6,7-Dimethyl-8-(1-D-ribityl)lumazine + 2 H2O + Phosphate  (cytosol)
   Genes: HN00_RS08100 or HN00_RS08090

7. Riboflavin synthase, EC 2.5.1.9
   2 6,7-Dimethyl-8-(1-D-ribityl)lumazine => 4-(1-D-Ribitylamino)-5-aminouracil + Riboflavin  (cytosol)
   Genes: HN00_RS08090 or HN00_RS08100

8. flavin reductase, EC 1.5.1.30, 1.5.1.41
   H+ + NADPH + Riboflavin => NADP+ + Reduced riboflavin  (cytosol)
   Genes: HN00_RS03505

9. Riboflavin kinase, EC 2.7.1.26
   ATP + Riboflavin => ADP + FMN + H+  (cytosol)
   Genes: lp_0850_missing or HN00_RS09000

10. FMN adenylyltransferase, EC 2.7.7.2
   ATP + FMN + H+ => FAD + Diphosphate  (cytosol)
   Genes: HN00_RS09000 or lp_0850_missing

11. 1,4-dihydroxy-2-napthoyl-CoA synthase
   H+ + O-Succinylbenzoyl-CoA => 1,4-dihydroxy-2-napthoyl-CoA + H2O  (cytosol)
   Genes: HN00_RS08060

12. Diaminohydroxyphosphoribosylaminopryrimidine deaminase (25drapp), EC 3.5.4.26
   2,5-Diamino-6-(ribosylamino)-4-(3H)-pyrimidinone 5'-phosphate + H2O + H+ => 5-Amino-6-(5'-phosphoribosylamino)uracil + Ammonium  (cytosol)
   Genes: HN00_RS08105

13. 5-amino-6-(5-phosphoribosylamino)uracil reductase, EC 1.1.1.193
   5-Amino-6-(5'-phosphoribosylamino)uracil + H+ + NADPH => 5-Amino-6-(5'-phosphoribitylamino)uracil + NADP+  (cytosol)
   Genes: HN00_RS08105

14. Pyrimidine phosphatase, EC 3.1.3.-, 3.1.3.104
   5-Amino-6-(5'-phosphoribitylamino)uracil + H2O => 4-(1-D-Ribitylamino)-5-aminouracil + Phosphate  (cytosol)
   Genes: HN00_RS07670 or b3812_missing

15. 2-dehydropantoate 2-reductase, EC 1.1.1.169
   2-Dehydropantoate + H+ + NADPH <=> NADP+ + (R)-Pantoate  (cytosol)
   Genes: ((HN00_RS04635 or (LLMG_RS06475_missing or HN00_RS04635)) or (lp_2532_missing or HN00_RS04635)) or (HN00_RS04635 or HN00_RS00990)

16. 1-Deoxy-D-xylulose kinase, EC 2.7.1.-
   ATP + 1-deoxy-D-xylulose => ADP + 1-deoxy-D-xylulose 5-phosphate + H+  (cytosol)
   Genes: HN00_RS08575

17. thiazole phosphate synthesis
   ATP + L-Cysteine + 1-deoxy-D-xylulose 5-phosphate + L-Tyrosine => 4-Hydroxy-benzyl alcohol + 4-Methyl-5-(2-phosphoethyl)-thiazole + L-Alanine + AMP + CO2 + H2O + H+ + Diphosphate  (cytosol)
   Genes: HN00_RS07485

18. Thiamine-phosphate diphosphorylase, EC 2.5.1.3
   2-Methyl-4-amino-5-hydroxymethylpyrimidine diphosphate + 4-Methyl-5-(2-phosphoethyl)-thiazole + H+ => Diphosphate + Thiamin monophosphate  (cytosol)
   Genes: HN00_RS04970

19. Alanine transaminase
   L-Alanine + Pyridoxal 5'-phosphate => Pyridoxamine 5'-phosphate + Pyruvate  (cytosol)
   Genes: b0870_missing or HN00_RS01585

20. 1-deoxy-D-xylulose 5-phosphate synthase, EC 2.2.1.7
   Glyceraldehyde 3-phosphate + H+ + Pyruvate => CO2 + 1-deoxy-D-xylulose 5-phosphate  (cytosol)
   Genes: LAR_RS05685_missing or HN00_RS07720

21. Thiazole phosphate synthesis
   ATP + Dehydroglycine + 1-deoxy-D-xylulose 5-phosphate + H+ + IscS with bound sulfur + NADPH => 4-Methyl-5-(2-phosphoethyl)-thiazole + AMP + CO2 + 2 H2O + IscS sulfur acceptor protein + NADP+ + Diphosphate  (cytosol)
   Genes: HN00_RS04840 and b3990_missing and HN00_RS03275 and HN00_RS03825 and b4407_missing

22. ISC Cysteine desulfuration
   L-Cysteine + IscS sulfur acceptor protein => L-Alanine + IscS with bound sulfur  (cytosol)
   Genes: HN00_RS03825

23. ISC [2Fe-2S] regeneration
   [2Fe-1S] desulfurated iron-sulfur cluster + IscS with bound sulfur + IscU scaffold protein => 4 H+ + IscS sulfur acceptor protein + IscU with bound [2Fe-2S] cluster  (cytosol)
   Genes: b2529_missing and HN00_RS03825

24. ISC [2Fe-2S] Synthesis II
   FADH2 + 2 Fe2+ + 2 IscS with bound sulfur + IscU with bound [2Fe-2S] cluster => FAD + 6 H+ + 2 IscS sulfur acceptor protein + IscU with two bound [2Fe-2S] clusters  (cytosol)
   Genes: HN00_RS03825 and b2529_missing

25. ISC [2Fe-2S] Synthesis
   FADH2 + 2 Fe2+ + 2 IscS with bound sulfur + IscU scaffold protein => FAD + 6 H+ + 2 IscS sulfur acceptor protein + IscU with bound [2Fe-2S] cluster  (cytosol)
   Genes: HN00_RS03825 and b2529_missing

26. MoaD sulfuration (nadh, assumed)
   IscS with bound sulfur + MoaD Protein with bound AMP + NADH => AMP + IscS sulfur acceptor protein + MoaD Protein with thiocarboxylate + NAD+  (cytosol)
   Genes: b0784_missing and HN00_RS03825

27. Erythrose 4-phosphate dehydrogenase, EC 1.2.1.72
   D-Erythrose 4-phosphate + H2O + NAD+ <=> 4-Phospho-D-erythronate + 2 H+ + NADH  (cytosol)
   Genes: b2927_missing or HN00_RS01195

28. Formaldehyde dehydrogenase, EC 1.1.1.-, 1.1.1.284
   Hydroxymethylglutathione + NAD+ <=> S-Formylglutathione + H+ + NADH  (cytosol)
   Genes: HN00_RS03655

29. Ferrochelatase, EC 4.99.1.1
   Fe2+ + Protoporphyrin => 2 H+ + Protoheme  (cytosol)
   Genes: b2431_missing or HN00_RS03460 or b1019_missing

30. GDP diphosphokinase, EC 2.7.6.5
   ATP + GDP => AMP + H+ + Guanosine 3',5'-bis(diphosphate)  (cytosol)
   Genes: b2784_missing or HN00_RS08925

31. Guanosine-3',5'-bis(diphosphate) 3'-diphosphatase, EC 3.1.7.2
   H2O + Guanosine 3',5'-bis(diphosphate) => GDP + Diphosphate  (cytosol)
   Genes: HN00_RS08925

32. gamma-glutamylcysteine synthetase, EC 6.3.2.2
   ATP [cytosol] + L-Cysteine [cytosol] + L-Glutamate [cytosol] => ADP [cytosol] + gamma-L-Glutamyl-L-cysteine [default] + H+ [cytosol] + Phosphate [cytosol]
   Genes: HN00_RS05860 or lp_2324_missing

33. glutathione synthase, EC 6.3.2.3
   ATP [cytosol] + gamma-L-Glutamyl-L-cysteine [default] + Glycine [cytosol] => ADP [cytosol] + Reduced glutathione [cytosol] + H+ [cytosol] + Phosphate [cytosol]
   Genes: HN00_RS05860

34. Glutamyl tRNA synthetase, EC 6.1.1, 6.1.1.17, 6.1.1.24
   ATP + L-Glutamate + TRNA (Glu) => AMP + L-Glutamyl-tRNA(Glu) + H+ + Diphosphate  (cytosol)
   Genes: HN00_RS06165

35. Glutathione oxidoreductase, EC 1.8.1.7
   Oxidized glutathione + H+ + NADPH => 2 Reduced glutathione + NADP+  (cytosol)
   Genes: lp_0369_missing or HN00_RS00230 or lp_1253_missing or lp_1822_missing Closed in the default model.

36. GTP cyclohydrolase I, EC 3.5.4.16
   GTP + H2O => 2-Amino-4-hydroxy-6-(erythro-1,2,3-trihydroxypropyl)dihydropteridine triphosphate + Formate + H+  (cytosol)
   Genes: HN00_RS06545

37. Dihydroneopterin triphosphate pyrophosphatase, EC 3.6.1.67
   2-Amino-4-hydroxy-6-(erythro-1,2,3-trihydroxypropyl)dihydropteridine triphosphate [cytosol] + H2O [cytosol] => Dihydroneopterin monophosphate [default] + Diphosphate [cytosol]
   Genes: HN00_RS06535

38. GTP diphosphokinase, EC 2.7.6.5
   ATP + GTP => AMP + Guanosine 3'-diphosphate 5'-triphosphate + H+  (cytosol)
   Genes: ((LLMG_RS01960_missing or HN00_RS08925) or (lp_0293_missing or HN00_RS00435 or HN00_RS08925)) or (HN00_RS00435 or LAR_RS03130_missing or HN00_RS08925)

39. Guanosine 3'-diphosphate 5'-triphosphate 3'-diphosphatase, EC 3.1.7.2
   Guanosine 3'-diphosphate 5'-triphosphate + H2O => GTP + Diphosphate  (cytosol)
   Genes: HN00_RS08925

40. Hydroxyethylthiazole kinase, EC 2.7.1.50
   4-Methyl-5-(2-hydroxyethyl)-thiazole + ATP => 4-Methyl-5-(2-phosphoethyl)-thiazole + ADP + H+  (cytosol)
   Genes: HN00_RS04960

41. Hydroxymethylpyrimidine kinase (ATP), EC 2.7.1.49
   4-Amino-5-hydroxymethyl-2-methylpyrimidine + ATP => 4-Amino-2-methyl-5-phosphomethylpyrimidine + ADP + H+  (cytosol)
   Genes: (LLMG_RS02355_missing or HN00_RS04965) or (HN00_RS04965 or b2418_missing)

42. Phosphomethylpyrimidine kinase, EC 2.7.4.7
   4-Amino-2-methyl-5-phosphomethylpyrimidine + ATP => 2-Methyl-4-amino-5-hydroxymethylpyrimidine diphosphate + ADP  (cytosol)
   Genes: LLMG_RS02355_missing or HN00_RS04965

43. 6-hydroxymethyl-dihydropterin pyrophosphokinase, EC 2.7.6.3
   6-hydroxymethyl dihydropterin + ATP => 6-hydroxymethyl-dihydropterin pyrophosphate + AMP + H+  (cytosol)
   Genes: HN00_RS06550

44. Dihydropteroate synthase, EC 2.5.1.15
   4-Aminobenzoate + 6-hydroxymethyl-dihydropterin pyrophosphate => Dihydropteroate + Diphosphate  (cytosol)
   Genes: HN00_RS06530

45. Dihydrofolate synthase, EC 6.3.2.12, 6.3.2.17
   ATP + Dihydropteroate + L-Glutamate => ADP + 7,8-Dihydrofolate + H+ + Phosphate  (cytosol)
   Genes: HN00_RS03240 or HN00_RS06540

46. dihydrofolate reductase, EC 1.5.1.3
   7,8-Dihydrofolate + H+ + NADPH <=> NADP+ + 5,6,7,8-Tetrahydrofolate  (cytosol)
   Genes: HN00_RS08690

47. Isopentenyl-diphosphate D-isomerase, EC 5.3.3.2
   Isopentenyl diphosphate <=> Dimethylallyl diphosphate  (cytosol)
   Genes: HN00_RS07935

48. Dimethylallyltranstransferase, EC 2.5.1.1
   Dimethylallyl diphosphate + Isopentenyl diphosphate => Geranyl diphosphate + Diphosphate  (cytosol)
   Genes: HN00_RS06035 or HN00_RS05660

49. Geranyltranstransferase, EC 2.5.1.10
   Geranyl diphosphate + Isopentenyl diphosphate => Farnesyl diphosphate + Diphosphate  (cytosol)
   Genes: HN00_RS06035 or HN00_RS05660

50. Octaprenyl pyrophosphate synthase, EC 2.5.1.90
   Farnesyl diphosphate + 5 Isopentenyl diphosphate => All-trans-Octaprenyl diphosphate + 5 Diphosphate  (cytosol)
   Genes: HN00_RS05660

51. Undecaprenyl diphosphate synthase, EC 2.5.1.-, 2.5.1.31
   Farnesyl diphosphate + 8 Isopentenyl diphosphate => 8 Diphosphate + Undecaprenyl diphosphate  (cytosol)
   Genes: ((LLMG_RS05635_missing and HN00_RS09060) or (HN00_RS05660 and lp_1134_missing and HN00_RS09060)) or (HN00_RS05660 or HN00_RS09060 or HN00_RS06035)

52. Lipoate-ATP adenylate transferase, EC 2.7.7.63, 6.3.1.20
   ATP + Lipoate => Lipoyl-AMP + Diphosphate  (cytosol)
   Genes: HN00_RS02290

53. Lipoyl-adenylate protein ligase
   Lipoyl-AMP => AMP + Lipoate (protein bound)  (cytosol)
   Genes: HN00_RS02290

54. Molybdenum cofactor synthase
   2 H+ + Molybdate + Adenylated molybdopterin => AMP + Copper + H2O + Molybdenum cofactor  (cytosol)
   Genes: HN00_RS04850

55. Bis-molybdenum cofactor synthase
   Molybdenum cofactor + Adenylated molybdopterin => AMP + Bis-molybdenum cofactor + Copper  (cytosol)
   Genes: HN00_RS04850

56. molybdopterin synthase
   2 MPT synthase sulfurylated small subunit MoaD SH [default] + Precursor Z in molybdenum cofactor biosynthesis [default] + H2O [cytosol] => 2 MPT synthase small subunit MoaD [default] + 3 H+ [cytosol] + molybdopterin [default]
   Genes: lp_1479_missing and HN00_RS04905

57. NAD diphosphatase, EC 3.6.1.22, 3.6.1.9
   H2O + NAD+ => AMP + 2 H+ + NMN  (cytosol)
   Genes: b3996_missing or HN00_RS07065

58. Nicotinamide-nucleotide adenylyltransferase, EC 2.7.7.1, 2.7.7.18
   ATP + H+ + NMN => NAD+ + Diphosphate  (cytosol)
   Genes: (LLMG_RS01240_missing or HN00_RS06335) or (b4390_missing or HN00_RS06335)

59. NAD synthase (nh3), EC 6.3.1.5, 6.3.5.1
   ATP + Deamino-NAD+ + Ammonium => AMP + H+ + NAD+ + Diphosphate  (cytosol)
   Genes: HN00_RS00670

60. nicotinamidase reversible, EC 3.5.1.19
   H2O [cytosol] + Nicotinamide [default] <=> Nicotinate [cytosol] + Ammonium [cytosol]
   Genes: HN00_RS02910

61. Naphthoate synthase, EC 4.1.3.36
   O-Succinylbenzoyl-CoA => CoA + 1,4-Dihydroxy-2-naphthoate  (cytosol)
   Genes: HN00_RS08060

62. Octanoate non-lipoylated apo domain ligase
   ATP + H+ + Octanoate (n-C8:0) => AMP + Octanoate (protein bound) + Diphosphate  (cytosol)
   Genes: HN00_RS02290

63. 3-Oxo-glutaryl-[ACP] methyl ester synthase
   H+ + Malonyl acyl carrier protein + Malonyl-CoA methyl ester => CO2 + CoA + 3-Oxo-glutaryl-[acyl-carrier protein] methyl ester  (cytosol)
   Genes: HN00_RS04775

64. 3-Oxo-glutaryl-[ACP] methyl ester reductase
   H+ + NADPH + 3-Oxo-glutaryl-[acyl-carrier protein] methyl ester => 3-Hydroxyglutaryl-[acyl-carrier protein] methyl ester + NADP+  (cytosol)
   Genes: HN00_RS04760

65. 3-Oxo-glutaryl-[ACP] methyl ester dehydratase, EC 4.2.1.59
   3-Hydroxyglutaryl-[acyl-carrier protein] methyl ester => Enoylglutaryl-[acyl-carrier protein] methyl ester + H2O  (cytosol)
   Genes: HN00_RS04745

66. Enoylglutaryl-[ACP] methyl ester reductase, EC 1.3.1.10
   Enoylglutaryl-[acyl-carrier protein] methyl ester + H+ + NADPH => Glutaryl-[acyl-carrier protein] methyl ester + NADP+  (cytosol)
   Genes: HN00_RS04725

67. 2-Octaprenyl-6-methoxy-benzoquinol methylase, EC 2.1.1.201
   2-Octaprenyl-6-methoxy-1,4-benzoquinol + S-Adenosyl-L-methionine => 2-Octaprenyl-3-methyl-6-methoxy- 1,4-benzoquinol + S-Adenosyl-L-homocysteine + H+  (cytosol)
   Genes: HN00_RS05650

68. 3-Oxo-pimeloyl-[ACP] methyl ester reductase
   H+ + NADPH + 3-Oxo-pimeloyl-[acyl-carrier protein] methyl ester => 3-Hydroxypimeloyl-[acyl-carrier protein] methyl ester + NADP+  (cytosol)
   Genes: HN00_RS04760

69. 3-Oxo-pimeloyl-[ACP] methyl ester dehydratase, EC 4.2.1.59
   3-Hydroxypimeloyl-[acyl-carrier protein] methyl ester => Enoylpimeloyl-[acyl-carrier protein] methyl ester + H2O  (cytosol)
   Genes: HN00_RS04745

70. Enoylpimeloyl-[ACP] methyl ester reductase, EC 1.3.1.10
   Enoylpimeloyl-[acyl-carrier protein] methyl ester + H+ + NADPH => NADP+ + Pimeloyl-[acyl-carrier protein] methyl ester  (cytosol)
   Genes: HN00_RS04725

71. Pantothenate kinase, EC 2.7.1.33
   ATP + (R)-Pantothenate => D-4'-Phosphopantothenate + ADP + H+  (cytosol)
   Genes: HN00_RS03985

72. Phosphopantothenate-cysteine ligase, EC 6.3.2.5
   D-4'-Phosphopantothenate + CTP + L-Cysteine => N-((R)-4-Phosphopantothenoyl)-L-cysteine + CMP + H+ + Diphosphate  (cytosol)
   Genes: HN00_RS06000

73. Phosphopantothenoylcysteine decarboxylase, EC 4.1.1.36
   N-((R)-4-Phosphopantothenoyl)-L-cysteine + H+ => CO2 + Pantetheine 4'-phosphate  (cytosol)
   Genes: HN00_RS06000

74. Pantetheine-phosphate adenylyltransferase, EC 2.7.7.3
   ATP + H+ + Pantetheine 4'-phosphate <=> Dephospho-CoA + Diphosphate  (cytosol)
   Genes: HN00_RS09305

75. Dephospho-CoA kinase, EC 2.7.1.24
   ATP + Dephospho-CoA => ADP + CoA + H+  (cytosol)
   Genes: HN00_RS06385

76. pyridoxal kinase (Pyridoxamine), EC 2.7.1.35
   ATP + Pyridoxamine => ADP + H+ + Pyridoxamine 5'-phosphate  (cytosol)
   Genes: HN00_RS04965

77. O-succinylbenzoate-CoA synthase, EC 4.2.1.-, 4.2.1.113
   2-Succinyl-6-hydroxy-2,4-cyclohexadiene-1-carboxylate => H2O + O-Succinylbenzoate  (cytosol)
   Genes: HN00_RS05335

78. Tungsten pterin cofactor synthase
   2 H+ + Adenylated molybdopterin + Tungstate => AMP + Copper + H2O + Tungsten binding cofactor  (cytosol)
   Genes: HN00_RS04850

79. Tungsten bispterin cofactor synthase
   Adenylated molybdopterin + Tungsten binding cofactor => AMP + Tungsten bispterin cofactor + Copper  (cytosol)
   Genes: HN00_RS04850

80. D-alanine transaminase
   D-Alanine + Pyridoxal 5'-phosphate => Pyridoxamine 5'-phosphate + Pyruvate  (cytosol)
   Genes: HN00_RS01585 or b0870_missing

81. pyridoxal kinase (Pyridoxal), EC 2.7.1.35
   ATP + Pyridoxal => ADP + H+ + Pyridoxal 5'-phosphate  (cytosol)
   Genes: HN00_RS04965

82. Pyridoxal 5-phosphate phosphatase, EC 3.1.3.74
   H2O + Pyridoxal 5'-phosphate => Phosphate + Pyridoxal  (cytosol)
   Genes: b0766_missing or b0446_missing or b3826_missing or HN00_RS02975

83. SUF [2Fe-2S] regeneration
   [2Fe-1S] desulfurated iron-sulfur cluster + ATP + H2O + SufBCD scaffold complex + SufSE with bound sulfur => ADP + 5 H+ + Phosphate + SufBCD with bound [2Fe-2S] cluster + SufSE sulfur acceptor complex  (cytosol)
   Genes: b1681_missing and b1679_missing and HN00_RS08030 and HN00_RS08040 and HN00_RS08020

84. SUF [2Fe-2S] Synthesis II
   ATP + FADH2 + 2 Fe2+ + H2O + SufBCD with bound [2Fe-2S] cluster + 2 SufSE with bound sulfur => ADP + FAD + 7 H+ + Phosphate + SufBCD with two bound [2Fe-2S] clusters + 2 SufSE sulfur acceptor complex  (cytosol)
   Genes: HN00_RS08040 and HN00_RS08020 and HN00_RS08030 and b1681_missing and b1679_missing

85. SUF [4Fe-4S] Reduction
   FADH2 + 2 H+ + SufBCD with two bound [2Fe-2S] clusters => FAD + SufBCD with bound [4Fe-4S] cluster  (cytosol)
   Genes: b1681_missing and HN00_RS08040 and HN00_RS08020

86. SUF [4Fe-4S] Transfer
   4 H+ + SufBCD with bound [4Fe-4S] cluster => [4Fe-4S] iron-sulfur cluster + SufBCD scaffold complex  (cytosol)
   Genes: b1684_missing and HN00_RS08040 and b1681_missing and HN00_RS08020

87. SUF [2Fe-2S] Synthesis
   ATP + FADH2 + 2 Fe2+ + H2O + SufBCD scaffold complex + 2 SufSE with bound sulfur => ADP + FAD + 7 H+ + Phosphate + SufBCD with bound [2Fe-2S] cluster + 2 SufSE sulfur acceptor complex  (cytosol)
   Genes: HN00_RS08040 and HN00_RS08020 and HN00_RS08030 and b1681_missing and b1679_missing

88. SUF [2Fe-2S] Transfer
   4 H+ + SufBCD with bound [2Fe-2S] cluster => [2Fe-2S] iron-sulfur cluster + SufBCD scaffold complex  (cytosol)
   Genes: b1684_missing and HN00_RS08040 and b1681_missing and HN00_RS08020

89. SUF Cysteine desulfuration
   L-Cysteine + SufSE sulfur acceptor complex => L-Alanine + SufSE with bound sulfur  (cytosol)
   Genes: HN00_RS08030 and b1679_missing

Subsystem: Cofactor and Prosthetic Group Biosynthesis